# Lysine biosynthesis - Halorubrum sp. 2020YC2
KEGG pathway hazz00300
Organism: Halorubrum sp. 2020YC2 (Prokaryotes > Archaea > Methanobacteriota > Halorubrum)
Projected from a reference pathway through KEGG orthologs, so not all of it need apply to this organism.
Class: Metabolism > Amino acid metabolism

Lysine biosynthesis, succinyl-DAP pathway, aspartate => lysine (module M00016, partly present):
Step 1: L-Aspartate => 4-Phospho-L-aspartate. ATP + L-Aspartate <=> ADP + 4-Phospho-L-aspartate (R00480, EC 2.7.2.4). Catalysed by aspartate kinase: KI388_13530.
Step 2: 4-Phospho-L-aspartate => L-Aspartate 4-semialdehyde. L-Aspartate 4-semialdehyde + Orthophosphate + NADP+ <=> 4-Phospho-L-aspartate + NADPH + H+ (R02291, EC 1.2.1.11). Catalysed by aspartate-semialdehyde dehydrogenase: asd (KI388_08440).
Step 3: L-Aspartate 4-semialdehyde => (2S,4S)-4-Hydroxy-2,3,4,5-tetrahydrodipicolinate. L-Aspartate 4-semialdehyde + Pyruvate <=> (2S,4S)-4-Hydroxy-2,3,4,5-tetrahydrodipicolinate + H2O (R10147, EC 4.3.3.7). Catalysed by 4-hydroxy-tetrahydrodipicolinate synthase: dapA (KI388_02170).
Step 4: (2S,4S)-4-Hydroxy-2,3,4,5-tetrahydrodipicolinate => 2,3,4,5-Tetrahydrodipicolinate. 2,3,4,5-Tetrahydrodipicolinate + NAD+ + H2O <=> (2S,4S)-4-Hydroxy-2,3,4,5-tetrahydrodipicolinate + NADH + H+ (R04198, EC 1.17.1.8). Catalysed by 4-hydroxy-tetrahydrodipicolinate reductase: dapB (KI388_02165). Alternatively: 2,3,4,5-Tetrahydrodipicolinate + NADP+ + H2O <=> (2S,4S)-4-Hydroxy-2,3,4,5-tetrahydrodipicolinate + NADPH + H+ (R04199, EC 1.17.1.8). Catalysed by 4-hydroxy-tetrahydrodipicolinate reductase: dapB.
Step 5: 2,3,4,5-Tetrahydrodipicolinate => N-Succinyl-2-L-amino-6-oxoheptanedioate. Succinyl-CoA + 2,3,4,5-Tetrahydrodipicolinate + H2O <=> CoA + N-Succinyl-2-L-amino-6-oxoheptanedioate (R04365, EC 2.3.1.117). Catalysed by 2,3,4,5-tetrahydropyridine-2,6-dicarboxylate N-succinyltransferase: KI388_02160.
Step 6: N-Succinyl-2-L-amino-6-oxoheptanedioate <=> N-Succinyl-LL-2,6-diaminoheptanedioate. Reaction R04475. No gene is listed for this step.
Step 7: N-Succinyl-LL-2,6-diaminoheptanedioate => LL-2,6-Diaminoheptanedioate. N-Succinyl-LL-2,6-diaminoheptanedioate + H2O <=> Succinate + LL-2,6-Diaminoheptanedioate (R02734, EC 3.5.1.18). Catalysed by succinyl-diaminopimelate desuccinylase: KI388_02145, KI388_14535.
Step 8: LL-2,6-Diaminoheptanedioate <=> meso-2,6-Diaminoheptanedioate (R02735, EC 5.1.1.7). Catalysed by diaminopimelate epimerase: dapF (KI388_02150).
Step 9: meso-2,6-Diaminoheptanedioate => L-Lysine. meso-2,6-Diaminoheptanedioate <=> L-Lysine + CO2 (R00451, EC 4.1.1.20). Catalysed by diaminopimelate decarboxylase: lysA (KI388_02155).

Lysine biosynthesis, mediated by LysW, 2-aminoadipate => lysine (module M00031, partly present):
Step 1: L-2-Aminoadipate => LysW-gamma-L-alpha-aminoadipate. Reaction R09775. No gene is listed for this step.
Step 2: LysW-gamma-L-alpha-aminoadipate => LysW-gamma-L-alpha-aminoadipyl 6-phosphate. LysW-gamma-L-alpha-aminoadipate + ATP <=> LysW-gamma-L-alpha-aminoadipyl 6-phosphate + ADP (R09776, EC 2.7.2.17). Catalysed by [amino group carrier protein]-L-2-aminoadipate/L-glutamate 6-kinase: KI388_13090.
Step 3: LysW-gamma-L-alpha-aminoadipyl 6-phosphate => LysW-gamma-L-alpha-aminoadipate 6-semialdehyde. LysW-gamma-L-alpha-aminoadipyl 6-phosphate + NADPH + H+ <=> LysW-gamma-L-alpha-aminoadipate 6-semialdehyde + NADP+ + Orthophosphate (R09777, EC 1.2.1.103). Catalysed by [amino group carrier protein]-6-phospho-L-2-aminoadipate/5-phospho-L-glutamate reductase: argC (KI388_13085).
Step 4: LysW-gamma-L-alpha-aminoadipate 6-semialdehyde => LysW-gamma-L-lysine. LysW-gamma-L-alpha-aminoadipate 6-semialdehyde + L-Glutamate <=> LysW-gamma-L-lysine + 2-Oxoglutarate (R09778, EC 2.6.1.118). Catalysed by [amino-group carrier protein]-gamma-(L-lysyl/L-ornithyl)-L-glutamate aminotransferase: KI388_13095.
Step 5: LysW-gamma-L-lysine => L-Lysine. LysW-gamma-L-lysine + H2O <=> L-Lysine + alpha-Aminoadipate carrier protein LysW (R09779, EC 3.5.1.130). Catalysed by [amino group carrier protein]-lysine/ornithine hydrolase: KI388_13100.

Further reactions:
  L-Homoserine <=> L-Aspartate 4-semialdehyde. L-Homoserine + NAD+ <=> L-Aspartate 4-semialdehyde + NADH + H+ (R01773, EC 1.1.1.3). Catalysed by homoserine dehydrogenase: KI388_14410.
  L-Homoserine <=> L-Aspartate 4-semialdehyde. L-Homoserine + NADP+ <=> L-Aspartate 4-semialdehyde + NADPH + H+ (R01775, EC 1.1.1.3). Catalysed by homoserine dehydrogenase: KI388_14410.

Other genes on the map:
  lysW (KI388_13075): lysine biosynthesis protein LysW [K05826]
